SRR9220210.asm1 (Gibbons-Lab/2021_microbiome_course_data): Reactions with no subsystem
Organism: an organism or community that the file does not name
44 reactions and 32 genes.

reaction | equation | compartment | EC | gene rule | PMID
AALDH: Aryl alcohol dehydrogenase | NADH + Phenylacetaldehyde <-> NAD+ + Phenylethyl alcohol | cytosol | - | - | -
ADSELR: Phosphoadenylyl selenate reductase  thioredoxin | 3'-Phosphoadenylylselenate + Reduced thioredoxin -> 2 H+ + Adenosine 3',5'-bisphosphate + Selenite + Oxidized thioredoxin | cytosol | - | k141_98_48 | -
AIRCra: Phosphoribosylaminoimidazole carboxylase | 5-amino-1-(5-phospho-D-ribosyl)imidazole + ATP + CO2 + H2O -> 5-Carboxyamino-1-(5-phospho-D-ribosyl)imidazole + ADP + 2 H+ + Phosphate | cytosol | - | k141_178_30 | -
AIRCrb: Phosphoribosylaminoimidazole carboxymutase | 5-Carboxyamino-1-(5-phospho-D-ribosyl)imidazole -> 5-amino-1-(5-phospho-D-ribosyl)imidazole-4-carboxylate | cytosol | - | k141_178_29 | -
ANSN: Anthranilate synthase (NH3) | Chorismate + Ammonia -> Anthranilate + H2O + Pyruvate | cytosol | - | k141_161_22 and k141_161_23 | -
ACLSa_1: Pyruvate acetaldehydetransferase (decarboxylating) | 2 H+ + Pyruvate + Thiamine diphosphate -> 2-(alpha-Hydroxyethyl)thiamine diphosphate + CO2 | cytosol | - | k141_9_3 | -
ACHBS2: 2-aceto-2-hydroxybutanoate synthase | 2-(alpha-Hydroxyethyl)thiamine diphosphate + 2-Oxobutanoate -> (S)-2-Aceto-2-hydroxybutanoate + H+ + Thiamine diphosphate | cytosol | - | k141_9_3 | -
PDC | 2-(alpha-Hydroxyethyl)thiamine diphosphate <-> Acetaldehyde + Thiamine diphosphate | cytosol | - | - | -
Growth: Biomass reaction | 0.000223 10-Formyltetrahydrofolate + 0.513689 L-Alanine + 0.000223 S-Adenosyl-L-methionine + 0.295792 L-Arginine + 0.241055 L-Asparagine + 0.241055 L-Aspartate + 54.1248 ATP + 0.005205 Calcium + 0.005205 Chloride + 0.000576 CoA + 0.0001 Co2+ + 0.133508 CTP + 0.000709 Copper + 0.09158 L-Cysteine + 0.026166 DATP + 0.027017 DCTP + 0.027017 DGTP + 0.026166 DTTP + 0.000223 FAD + 0.006715 Fe2+ + 0.007808 Iron (Fe3+) + 0.26316 L-Glutamine + 0.26316 L-Glutamate + 0.612638 Glycine + 0.215096 GTP + 48.6015 H2O + 0.094738 L-Histidine + 0.290529 L-Isoleucine + 0.195193 Potassium + 0.450531 L-Leucine + 0.343161 L-Lysine + 0.153686 L-Methionine + 0.008675 Magnesium + 0.000223 5,10-Methylenetetrahydrofolate + 0.000691 Manganese + 0.0001 Menaquinol 8 + 0.001831 NAD+ + 0.000447 NADP+ + 0.185265 L-Phenylalanine + 0.221055 L-Proline + 0.000223 Pyridoxal 5'-phosphate + 0.000223 Riboflavin C17H20N4O6 + 0.215792 L-Serine + 0.004338 Sulfate + 0.000223 5,6,7,8-Tetrahydrofolate + 0.000223 Thiamine diphosphate + 0.253687 L-Threonine + 0.056843 L-Tryptophan + 0.137896 L-Tyrosine + 0.1 Undecaprenyl-diphospho-N-acetylmuramoyl-(N-acetylglucosamine)-L-ala-D-glu-meso-2,6-diaminopimeloyl-D-ala-D-ala + 0.144104 UTP + 0.423162 L-Valine + 0.000341 Zinc -> 53.95 ADP + 53.95 H+ + 53.9457 Phosphate + 0.773903 Diphosphate | cytosol | - | - | -
ACLSb_1: Acetolactate synthase | 2-(alpha-Hydroxyethyl)thiamine diphosphate + Pyruvate -> (S)-2-Acetolactate + H+ + Thiamine diphosphate | cytosol | - | k141_9_3 | -
ARGDI_1: Arginine deiminase | L-Arginine + H2O -> L-Citrulline + H+ + Ammonia | cytosol | - | k141_106_37 | -
ASPO5_2: L-aspartate oxidase (deaminating; oxaloacetate) | L-Aspartate + H2O + O2 -> Hydrogen peroxide + H+ + Ammonia + Oxaloacetate | cytosol | - | k141_97_39 | -
CBMK4: Carbamate kinase | ATP + CO2 + Ammonia -> ADP + Carbamoyl phosphate + H+ | cytosol | - | k141_106_35 | -
CTPS1_2: CTP synthase (NH3) | ATP + Ammonia + UTP -> ADP + CTP + H+ + Phosphate | cytosol | - | k141_230_19 | -
CYSLY3: Cysteine lyase (nadph) | L-Cysteine + H+ + NADPH -> L-Alanine + Hydrogen sulfide + NADP+ | cytosol | - | k141_2_3 | -
DCMPDA_1: DCMP deaminase | DCMP + H2O -> DUMP + Ammonia | cytosol | - | k141_178_69 | -
DHMPTRx: Dihydromonapterin reductase | Dihydromonapterin + H+ + NADH -> NAD+ + Tetrahydromonapterin | cytosol | - | k141_63_3 | -
DHNAOT_1: 1 4 dihydroxy 2 naphthoate octaprenyltransferase | 1,4-Dihydroxy-2-naphthoate + NAD+ + All-trans-Octaprenyl diphosphate -> 2-Demethylmenaquinone 8 + CO2 + NADH + Diphosphate | cytosol | - | k141_102_23 | -
FGFT | N2-Formyl-N1-(5-phospho-D-ribosyl)glycinamide + 2 H+ + 5,6,7,8-Tetrahydrofolate -> N1-(5-Phospho-D-ribosyl)glycinamide + H2O + 5,10-Methenyltetrahydrofolate | cytosol | - | k141_178_39 | -
FRDx: Fumarate reductase NADH | Fumarate + H+ + NADH -> NAD+ + Succinate | cytosol | - | k141_135_16 | -
GALM: Aldose 1 epimerase | D-Galactose <-> Alpha D galactose | cytosol | - | k141_216_7 | -
GALK2: Galactokinase | Alpha D galactose + ATP -> ADP + Alpha-D-Galactose 1-phosphate + H+ | cytosol | - | k141_216_6 | -
GLNS_1: Glutamine synthetase | ATP + L-Glutamate + Ammonia -> ADP + L-Glutamine + Phosphate | cytosol | - | k141_230_18 | -
GLUTRS_2: Glutamyl tRNA synthetase | ATP + L-Glutamate + TRNA (Glu) -> AMP + L-Glutamyl-tRNA(Glu) + Diphosphate | cytosol | - | k141_91_6 | -
GRXR: Glutaredoxin reductase | Glutaredoxin (oxidized) + 2 Reduced glutathione -> Glutaredoxin (reduced) + Oxidized glutathione | cytosol | 1.8.4.2 | - | -
H2CO3D2: Carboxylic acid dissociation | H+ + Bicarbonate <-> Carbonic acid | cytosol | - | none (spontaneous) | -
MALLAC: Malolactic enzyme | H+ + L-Malate -> CO2 + L-Lactate | cytosol | - | k141_205_11 | -
NADHPO: NADH peroxidase | Hydrogen peroxide + H+ + NADH -> 2 H2O + NAD+ | cytosol | 1.11.1.1 | k141_149_47 or (k141_200_56 and k141_200_57) | -
NOX: NADH oxidase | H+ + NADH + O2 -> Hydrogen peroxide + NAD+ | cytosol | 1.6.3.1, 1.6.3.3 | k141_12_6 or k141_149_47 or k141_225_1 | -
PREN: Prenyl transferase | Farnesyl diphosphate + 4 Isopentenyl diphosphate -> All-trans-Heptaprenyl diphosphate + 4 Diphosphate | cytosol | - | k141_102_17 | -
TMDK2: Thymidine kinase GTPThymidine | GTP + Thymidine -> DTMP + GDP + H+ | cytosol | - | k141_181_23 | -
TRPS3_1: Tryptophan synthase | C'-(3-Indolyl)-glycerol 3-phosphate -> Glyceraldehyde 3-phosphate + Indole | cytosol | - | k141_161_17 and k141_161_18 | -
TRPS2_1: Tryptophan synthase | Indole + L-Serine <-> H2O + L-Tryptophan | cytosol | - | k141_161_17 and k141_161_18 | -
araphe3: Aromatic amino acid aminotransferase phenylalanine | Indolepyruvate + L-Phenylalanine <-> Phenylpyruvate + L-Tryptophan | cytosol | - | k141_162_15 | -
araphe1: Aromatic amino acid aminotransferase phenylalanine | 4-Methyl-2-oxopentanoate + L-Phenylalanine <-> L-Leucine + Phenylpyruvate | cytosol | - | k141_162_15 | -
aratry1: Aromatic amino acid aminotransferase tryptophan | 4-Methyl-2-oxopentanoate + L-Tryptophan <-> Indolepyruvate + L-Leucine | cytosol | - | k141_162_15 | -
aratry2: Aromatic amino acid aminotransferase tryptophan | (S)-3-Methyl-2-oxopentanoate + L-Tryptophan <-> L-Isoleucine + Indolepyruvate | cytosol | - | k141_162_15 | -
araphe2: Aromatic amino acid aminotransferase phenylalanine | (S)-3-Methyl-2-oxopentanoate + L-Phenylalanine <-> L-Isoleucine + Phenylpyruvate | cytosol | - | k141_162_15 | -
aratyr2: Aromatic amino acid aminotransferase tyrosine | (S)-3-Methyl-2-oxopentanoate + L-Tyrosine <-> 3-(4-Hydroxyphenyl)pyruvate + L-Isoleucine | cytosol | - | k141_162_15 | -
aratyr1: Aromatic amino acid aminotransferase tyrosine | 4-Methyl-2-oxopentanoate + L-Tyrosine <-> 3-(4-Hydroxyphenyl)pyruvate + L-Leucine | cytosol | - | k141_162_15 | -
aratyr3: Aromatic amino acid aminotransferase tyrosine | Phenylpyruvate + L-Tyrosine <-> 3-(4-Hydroxyphenyl)pyruvate + L-Phenylalanine | cytosol | - | k141_162_15 | -
aratyr4: Aromatic amino acid aminotransferase tyrosine | Indolepyruvate + L-Tyrosine <-> 3-(4-Hydroxyphenyl)pyruvate + L-Tryptophan | cytosol | - | k141_162_15 | -
PHEOR: L-phenylalanine oxidoreductase (decarboxylating) | O2 + L-Phenylalanine -> CO2 + H2O + 2 Phenylacetamide | cytosol | - | - | -
AMID2_1: Amidase | H2O + 2 Phenylacetamide -> H+ + Ammonia + Phenylacetic acid | cytosol | - | k141_200_36 | -